One subsystem of output_orthofinder_from_IAI1 (PaulineGHG/aucomana), a genome-scale metabolic model of an organism or community that the file does not name: 4 reactions and 4 genes.

- adenosine + H+ + H2O => inosine + ammonium in the cytosol. adenosine deaminase, encoded by EcHS_A1698.
- inosine + phosphate <=> hypoxanthine + α-D-ribose-1-phosphate in the cytosol. purine-nucleoside phosphorylase, encoded by EcHS_A4619.
- hypoxanthine + 5-phospho-α-D-ribose 1-diphosphate => IMP + diphosphate in the cytosol. hypoxanthine phosphoribosyltransferase, encoded by (EcHS_A0265) or (EcHS_A0129).
- adenosine + phosphate <=> adenine + α-D-ribose-1-phosphate in the cytosol. purine-nucleoside phosphorylase, encoded by EcHS_A4619.

Genes: EcHS_A1698, EcHS_A4619, EcHS_A0265, EcHS_A0129

Subsystem: adenine and adenosine salvage III